YL45 (AGStecher/OMM12-Resource): L-isoleucine biosynthesis V
Organism: Turicimonas muris
3 reactions and 1 gene.

1. L-Leucine:2-oxoglutarate aminotransferase (rxn00806_c0), EC 2.6.1.42
   2-Oxoglutarate + L-Leucine <=> L-Glutamate + 4MOP  (cytosol)
   Genes: QQQ97369_1
   KEGG R01090; MetaNetX MNXR96229

2. L-Valine:2-oxoglutarate aminotransferase (rxn00903_c0), EC 2.6.1.42
   2-Oxoglutarate + L-Valine <=> L-Glutamate + 3-Methyl-2-oxobutanoate  (cytosol)
   Genes: QQQ97369_1
   KEGG R01214; MetaNetX MNXR96230

3. L-Isoleucine:2-oxoglutarate aminotransferase (rxn01575_c0), EC 2.6.1.42
   2-Oxoglutarate + L-Isoleucine <=> L-Glutamate + 3MOP  (cytosol)
   Genes: QQQ97369_1
   KEGG R02199; MetaNetX MNXR96228